Sinorhizobium_meliloti_BL225C_SEED_model (diCenzo-GC/S_meliloti_pSymA_swapping): Citrate cycle (TCA cycle)
Organism: Sinorhizobium meliloti BL225C
11 reactions and 9 genes.
The model file names no subsystems; reactions are grouped by the subsystem or pathway that their identifiers have in BiGG, VMH, KEGG or MetaCyc, so a group may be only a fragment of its pathway.

reaction | equation | compartment | EC | gene rule | PMID
Isocitrate:NADP+ oxidoreductase (decarboxylating) | NADP + Isocitrate <=> H+ + Oxalosuccinate + NADPH | cytosol_0 | 1.1.1.42 | Annotated_BL225C.CDS.8678 | -
Oxalosuccinate:NADP+ oxidoreductase (decarboxylating) | H+ + Oxalosuccinate => CO2 + 2-Oxoglutarate | cytosol_0 | 1.1.1.42 | Annotated_BL225C.CDS.8678 | -
2-Oxoglutarate:Thiamin diphosphate 2-oxidoreductase(decarboxylating | H+ + 2-Oxoglutarate + TPP => 3-Carboxy-1-hydroxypropyl-ThPP + CO2 | cytosol_0 | 1.2.4.2 | Annotated_BL225C.CDS.10014 | -
3-Carboxy-1-hydroxypropyl-ThPP:lipoamde | Lipoamide + 3-Carboxy-1-hydroxypropyl-ThPP <=> S-Succinyldihydrolipoamide + TPP | cytosol_0 | 1.2.4.2 | Annotated_BL225C.CDS.10014 | -
succinyl-CoA:enzyme N6-(dihydrolipoyl)lysine S-succinyltransferase | Dihydrolipoamide + Succinyl-CoA <=> S-Succinyldihydrolipoamide + CoA | cytosol_0 | 2.3.1.61 | Annotated_BL225C.CDS.10013 | -
(S)-malate:NAD+ oxidoreductase | L-Malate + NAD <=> H+ + Oxaloacetate + NADH | cytosol_0 | 1.1.1.37 | Annotated_BL225C.CDS.10017 | -
Citrate oxaloacetate-lyase ((pro-3S)-CH2COO- -> acetyl-CoA) | Oxaloacetate + H2O + Acetyl-CoA => Citrate + H+ + CoA | cytosol_0 | 2.3.3.1 | Annotated_BL225C.CDS.8281 | -
citrate hydro-lyase | Citrate <=> cis-Aconitate + H2O | cytosol_0 | 4.2.1.3 | unknown gene and Annotated_BL225C.CDS.10136 | -
isocitrate hydro-lyase | Isocitrate <=> cis-Aconitate + H2O | cytosol_0 | 4.2.1.3 | unknown gene and Annotated_BL225C.CDS.10136 | -
(S)-Malate hydro-lyase | L-Malate <=> H2O + Fumarate | cytosol_0 | 4.2.1.2 | Annotated_BL225C.CDS.8744 | -
Succinate:CoA ligase (ADP-forming) | Succinate + ATP + CoA <=> Succinyl-CoA + Phosphate + ADP | cytosol_0 | 6.2.1.4 | Annotated_BL225C.CDS.10016 and Annotated_BL225C.CDS.10015 | -

Genes: Annotated_BL225C.CDS.8678, Annotated_BL225C.CDS.10017, Annotated_BL225C.CDS.10136, Annotated_BL225C.CDS.10014, Annotated_BL225C.CDS.8744, Annotated_BL225C.CDS.8281, Annotated_BL225C.CDS.10016, Annotated_BL225C.CDS.10015, Annotated_BL225C.CDS.10013